Fatty acid oxidation in Mus musculus (part 13 of 19)
Subsystem of Mus musculus (SchroederLabWSU/ecMMU1868-TPS), a genome-scale metabolic model of Mus musculus. It holds 2837 reactions and 84 genes.

- Tiglyl Carnitine [cytoplasm] => Tiglyl Carnitine [extracellular]. Transport of tiglyl carnitine into the extra cellular fluid, no gene assigned.
- Isovaleryl Carnitine [cytoplasm] => Isovaleryl Carnitine [extracellular]. Transport of isovaleryl carnitine into the extra cellular space, no gene assigned.
- Docosahexaenoylcarnitine [cytoplasm] => Docosahexaenoylcarnitine [mitochondrion]. C226 transport into the mitochondria, no gene assigned.
- Docosahexaenoylcarnitine [mitochondrion] => Docosahexaenoylcarnitine [cytoplasm]. C226 transport into the mitochondria (reversible), no gene assigned.
- C20:4 Carnitine [cytoplasm] + 0.986865 prot_Q7TPW6 [cytoplasm] => C20:4 Carnitine [mitochondrion]. Arachidonic acid transport into the mitochondria, encoded by Slc25a20.
- C20:4 Carnitine [mitochondrion] + 0.986865 prot_Q7TPW6 [cytoplasm] => C20:4 Carnitine [cytoplasm]. Arachidonic acid transport into the mitochondria (reversible), encoded by Slc25a20.
- 3-Hydroxyoctadecanoyl Carnitine [cytoplasm] => 3-Hydroxyoctadecanoyl Carnitine [extracellular]. Transport of 3-Hydroxyoctadecanoyl Carnitine into Extra Cellular Space, no gene assigned.
- 3-Hydroxyoctadecadienoylcarnitine [cytoplasm] => 3-Hydroxyoctadecadienoylcarnitine [extracellular]. Transport of 3-Hydroxyoctadecadienoyl Carnitine into Extra Cellular Space, no gene assigned.
- 3-Hydroxy-Octadecenoyl Carnitine [cytoplasm] => 3-Hydroxy-Octadecenoyl Carnitine [extracellular]. Transport of 3-Hydroxy-Octadecenoyl Carnitine into Extra Cellular Space, no gene assigned.
- 4.63563 prot_Q7TPW6 [cytoplasm] + O-Octadecanoyl-R-Carnitine [cytoplasm] => O-Octadecanoyl-R-Carnitine [mitochondrion]. C180 transport into the mitochondria, encoded by Slc25a20.
- 4.63563 prot_Q7TPW6 [cytoplasm] + O-Octadecanoyl-R-Carnitine [mitochondrion] => O-Octadecanoyl-R-Carnitine [cytoplasm]. C180 transport into the mitochondria (reversible), encoded by Slc25a20.
- 3-Hydroxyhexadecanoylcarnitine [cytoplasm] => 3-Hydroxyhexadecanoylcarnitine [extracellular]. Transport of 3-hydroxyhexadecanoyl carnitine into extra cellular space, no gene assigned.
- Hexadecanedioic Acid Mono-L-Carnitine Ester [cytoplasm] => Hexadecanedioic Acid Mono-L-Carnitine Ester [extracellular]. Transport of Hexadecanedioic Acid Mono-L-Carnitine Ester into Extra Cellular Space, no gene assigned.
- 3-Hydroxy Trans7,10-Hexadecadienoyl Carnitine [cytoplasm] => 3-Hydroxy Trans7,10-Hexadecadienoyl Carnitine [extracellular]. Excretion of 3-Hydroxy Trans7,10-Hexadecadienoyl Carnitine, no gene assigned.
- 3-Hydroxyhexadecenoylcarnitine [cytoplasm] => 3-Hydroxyhexadecenoylcarnitine [extracellular]. Transport of 3-Hydroxyhexadecenoyl Carnitine into Extra Cellular Space, no gene assigned.
- Palmitoleoyl-Carnitine [cytoplasm] + 3.74712 prot_Q7TPW6 [cytoplasm] => Palmitoleoyl-Carnitine [mitochondrion]. C161 transport into the mitochondria, encoded by Slc25a20.
- Palmitoleoyl-Carnitine [mitochondrion] + 3.74712 prot_Q7TPW6 [cytoplasm] => Palmitoleoyl-Carnitine [cytoplasm]. C161 transport into the mitochondria (reversible), encoded by Slc25a20.
- L-Palmitoylcarnitine [cytoplasm] + 4.5434 prot_Q7TPW6 [cytoplasm] => L-Palmitoylcarnitine [mitochondrion]. C160 transport into the mitochondria, encoded by Slc25a20.
- L-Palmitoylcarnitine [mitochondrion] + 4.5434 prot_Q7TPW6 [cytoplasm] => L-Palmitoylcarnitine [cytoplasm]. C160 transport into the mitochondria (reversible), encoded by Slc25a20.
- 3-Hydroxy-Tetradecanoyl Carnitine [cytoplasm] => 3-Hydroxy-Tetradecanoyl Carnitine [extracellular]. Transport of 3-hydroxy-tetradecanoyl carnitine into extra cellular space, no gene assigned.
- 3-Hydroxy Trans5,8Tetradecadienoyl Carnitine [cytoplasm] => 3-Hydroxy Trans5,8Tetradecadienoyl Carnitine [extracellular]. Excretion of 3-Hydroxy Trans5,8Tetradecadienoyl Carnitine, no gene assigned.
- Tetradecadienoyl Carnitine [cytoplasm] => Tetradecadienoyl Carnitine [extracellular]. Transport of Tetradecadienoyl Carnitine into Extra Cellular Space, no gene assigned.
- 3-Hydroxy Tetradecenoyl-7-Carnitine [cytoplasm] => 3-Hydroxy Tetradecenoyl-7-Carnitine [extracellular]. Excretion of 3-Hydroxy Tetradecenoyl-7-Carnitine, no gene assigned.
- Tetradecenoyl Carnitine [cytoplasm] => Tetradecenoyl Carnitine [extracellular]. Transport of Tetradecenoyl Carnitine into Extra Cellular Space, no gene assigned.
- H2O + Hexanoyl Coenzyme A (N-C6:0Coenzyme A) + 0.912804 prot_standard => Caproic Acid + CoA + H+ in the cytoplasm. Formation of Hexanoic Acid, no gene assigned.
- Caproic Acid + H+ + NADPH + Oxygen + 0.912804 prot_standard => 5-Hydroxyhexanoic Acid + H2O + NADP+ in the cytoplasm. Formation of 5-Hydroxy-Hexanoate, no gene assigned.
- H2O + Hexanoyl Coenzyme A (N-C6:0Coenzyme A) + 0.912804 prot_standard => CoA + H+ + Hexanoate (N-C6:0) in the cytoplasm. Fatty-acid-CoA thioesterase (hexanoate), no gene assigned.
- CoA + H+ + Hexanoate (N-C6:0) + 0.912804 prot_standard => H2O + Hexanoyl Coenzyme A (N-C6:0Coenzyme A) in the cytoplasm. Fatty-acid-CoA thioesterase (hexanoate) (reversible), no gene assigned.
- H2O [mitochondrion] + Hexanoyl Coenzyme A (N-C6:0Coenzyme A) [mitochondrion] + 0.912804 prot_standard [cytoplasm] => CoA [mitochondrion] + H+ [mitochondrion] + Hexanoate (N-C6:0) [mitochondrion]. Acyl-Coenzyme A Hydrolase, Mitochondrial, no gene assigned.
- Hexanoyl Coenzyme A (N-C6:0Coenzyme A) [mitochondrion] + 0.285268 prot_A0A0J9YVH1 [cytoplasm] + Ubiquinone-10 [mitochondrion] => Trans-Hex-2-Enoyl Coenzyme A [mitochondrion] + Ubiquinol-10 [mitochondrion]. Acyl-CoA Oxidase, encoded by Acox3.
- Hexanoyl Coenzyme A (N-C6:0Coenzyme A) [mitochondrion] + 5.60607 prot_A2A848 [cytoplasm] + Ubiquinone-10 [mitochondrion] => Trans-Hex-2-Enoyl Coenzyme A [mitochondrion] + Ubiquinol-10 [mitochondrion]. Acyl-CoA Oxidase, encoded by Acox1.
- 3-Oxo-Octanoyl Coenzyme A [mitochondrion] + CoA [mitochondrion] + 0.00138272 prot_A0A0G2JER1 [cytoplasm] + 0.0135787 prot_Q8VCH0 [cytoplasm] => Acetyl Coenzyme A [mitochondrion] + Hexanoyl Coenzyme A (N-C6:0Coenzyme A) [mitochondrion]. Hexanoyl Coenzyme A:Acetyl Coenzyme A C-Acyltransferase, encoded by Hadhb and Acaa1b.
- Decanoyl Coenzyme A (N-C10:0 Coenzyme A) [mitochondrion] + NADP+ [mitochondrion] + 0.821066 prot_D6RHN4 [cytoplasm] => Trans-Dec-2-Enoyl Coenzyme A [mitochondrion] + H+ [mitochondrion] + NADPH [mitochondrion]. Trans-2-enoyl-CoA reductase (NADPH) (C10:0) (reversible) (EC 1.3.1.8), encoded by Pecr.
- Decanoyl Coenzyme A (N-C10:0 Coenzyme A) [mitochondrion] + NADP+ [mitochondrion] + 0.77893 prot_A2A845 [cytoplasm] => Trans-Dec-2-Enoyl Coenzyme A [mitochondrion] + H+ [mitochondrion] + NADPH [mitochondrion]. Trans-2-enoyl-CoA reductase (NADPH) (C10:0) (reversible) (EC 1.3.1.8), encoded by Mecr.
- CoA [mitochondrion] + Decanoyl Coenzyme A (N-C10:0 Coenzyme A) [mitochondrion] + FAD [mitochondrion] + H2O [mitochondrion] + NAD+ [mitochondrion] + 0.00205032 prot_Q3UKH3 [cytoplasm] + 0.00168931 prot_Q61425 [cytoplasm] + 0.00154275 prot_Q8BH95 [cytoplasm] + 0.000954601 prot_Q8BJT5 [cytoplasm] => Acetyl Coenzyme A [mitochondrion] + FADH2 [mitochondrion] + H+ [mitochondrion] + NADH [mitochondrion] + Octanoyl Coenzyme A (N-C8:0 Coenzyme A) [mitochondrion]. Beta oxidation of long chain fatty acid, encoded by Acadm and Echs1 and Hadh and Acaa2.
- Decanoyl Coenzyme A (N-C10:0 Coenzyme A) [mitochondrion] + FAD [mitochondrion] + H2O [mitochondrion] + 0.00154275 prot_Q8BH95 [cytoplasm] + 0.000954601 prot_Q8BJT5 [cytoplasm] => (S)-3-Hydroxydecanoyl Coenzyme A [mitochondrion] + FADH2 [mitochondrion]. Fatty Acid Beta Oxidation (C10->Ohc10), Mitochondrial, encoded by Acadm and Echs1.
- Decanoyl Coenzyme A (N-C10:0 Coenzyme A) [mitochondrion] + 0.285268 prot_A0A0J9YVH1 [cytoplasm] + Ubiquinone-10 [mitochondrion] => Trans-Dec-2-Enoyl Coenzyme A [mitochondrion] + Ubiquinol-10 [mitochondrion]. Acyl-CoA Oxidase, encoded by Acox3.
- Decanoyl Coenzyme A (N-C10:0 Coenzyme A) [mitochondrion] + 5.60607 prot_A2A848 [cytoplasm] + Ubiquinone-10 [mitochondrion] => Trans-Dec-2-Enoyl Coenzyme A [mitochondrion] + Ubiquinol-10 [mitochondrion]. Acyl-CoA Oxidase, encoded by Acox1.
- 3-Hydroxydodecanoylcarnitine [cytoplasm] => 3-Hydroxydodecanoylcarnitine [extracellular]. Transport of 3-hydroxydodecanoyl carnitine into extra cellular space, no gene assigned.
- Dodecenoyl Carnitine [cytoplasm] => Dodecenoyl Carnitine [extracellular]. Transport of Dodecenoyl Carnitine into Extra Cellular Space, no gene assigned.
- Lauroyl Carnitine [cytoplasm] => Lauroyl Carnitine [extracellular]. Transport of Lauroyl Carnitine into Extra Cellular Space, no gene assigned.
- Butyryl Carnitine [cytoplasm] => Butyryl Carnitine [extracellular]. Transport of butyryl carnitine into the extra cellular space, no gene assigned.
- Cervonyl Coenzyme A [mitochondrion] + CoA [mitochondrion] + H2O [mitochondrion] + NAD+ [mitochondrion] + 6.20737 prot_Q8BJT5 [cytoplasm] => Acetyl Coenzyme A [mitochondrion] + H+ [mitochondrion] + NADH [mitochondrion] + Eicosa-5,8,11,14,17-All-Cis-Pentaenoyl Coenzyme A [mitochondrion]. Beta oxidation of long chain fatty acid, encoded by Acadm.
- Cervonyl Coenzyme A [mitochondrion] + FAD [mitochondrion] + 1.85491 prot_B1AR28 [cytoplasm] => 2,4,7,10,13,16,19-Docosaheptenoyl Coenzyme A [mitochondrion] + FADH2 [mitochondrion]. Fatty Acid Beta Oxidation (C22:6->C22:7), Mitochondrial, encoded by Acadvl.
- 2,4,7,10,13,16,19-Docosaheptenoyl Coenzyme A [mitochondrion] + H+ [mitochondrion] + NADPH [mitochondrion] + 3.09874 prot_Q4FJK0 [cytoplasm] => 3,7,10,13,16,19-Docosahexenoyl Coenzyme A [mitochondrion] + NADP+ [mitochondrion]. Fatty Acid Beta Oxidation (C22:7->C22:6), Mitochondrial, encoded by Decr1.
- 3,7,10,13,16,19-Docosahexenoyl Coenzyme A [mitochondrion] + 0.014322 prot_A0A3Q4EC00 [cytoplasm] => 2,7,10,13,16,19-Docosahexenoyl Coenzyme A [mitochondrion]. Isomerization (C22:6), Mitochondrial, encoded by Eci1.
- 2,7,10,13,16,19-Docosahexenoyl Coenzyme A [mitochondrion] + CoA [mitochondrion] + H2O [mitochondrion] + NAD+ [mitochondrion] + 0.000219595 prot_A0A0G2JER1 [cytoplasm] + 0.00336015 prot_B1AR28 [cytoplasm] + 0.00405221 prot_Q8BMS1 [cytoplasm] => 5,8,11,14,17-Eicosapentenoyl Coenzyme A [mitochondrion] + Acetyl Coenzyme A [mitochondrion] + H+ [mitochondrion] + NADH [mitochondrion]. Fatty Acid Beta Oxidation (C22:6->C20:5), Mitochondrial, encoded by Acadvl and Hadha and Hadhb.
- 5,8,11,14,17-Eicosapentenoyl Coenzyme A [mitochondrion] + H2O [mitochondrion] + 0.154952 prot_Q6P2K2 [cytoplasm] => 5,8,11,14,17-Eicosapentenoic Acid [mitochondrion] + CoA [mitochondrion] + H+ [mitochondrion]. Hydrolysis of 5, 8, 11, 14, 17-Eicosapentenoylcoa to 5, 8, 11, 14, 17-Eicosapentenoic Acid, encoded by Acot2.
- 5,8,11,14,17-Eicosapentenoyl Coenzyme A [mitochondrion] + H2O [mitochondrion] + 0.0101073 prot_G8DXH6 [cytoplasm] => 5,8,11,14,17-Eicosapentenoic Acid [mitochondrion] + CoA [mitochondrion] + H+ [mitochondrion]. Hydrolysis of 5, 8, 11, 14, 17-Eicosapentenoylcoa to 5, 8, 11, 14, 17-Eicosapentenoic Acid, encoded by Acot7.
- 5,8,11,14,17-Eicosapentenoyl Coenzyme A [mitochondrion] + H2O [mitochondrion] + 0.0369985 prot_G3UXJ8 [cytoplasm] => 5,8,11,14,17-Eicosapentenoic Acid [mitochondrion] + CoA [mitochondrion] + H+ [mitochondrion]. Hydrolysis of 5, 8, 11, 14, 17-Eicosapentenoylcoa to 5, 8, 11, 14, 17-Eicosapentenoic Acid, encoded by Acot8.
- 5,8,11,14,17-Eicosapentenoyl Coenzyme A [mitochondrion] + H2O [mitochondrion] + 0.047393 prot_Q4VA32 [cytoplasm] => 5,8,11,14,17-Eicosapentenoic Acid [mitochondrion] + CoA [mitochondrion] + H+ [mitochondrion]. Hydrolysis of 5, 8, 11, 14, 17-Eicosapentenoylcoa to 5, 8, 11, 14, 17-Eicosapentenoic Acid, encoded by Acot13.
- 5,8,11,14,17-Eicosapentenoyl Coenzyme A [mitochondrion] + CoA [mitochondrion] + FAD [mitochondrion] + H2O [mitochondrion] + NAD+ [mitochondrion] + 0.000219595 prot_A0A0G2JER1 [cytoplasm] + 0.00336015 prot_B1AR28 [cytoplasm] + 0.00405221 prot_Q8BMS1 [cytoplasm] => 3,6,9,12,15-Octadecapentenoyl Coenzyme A [mitochondrion] + Acetyl Coenzyme A [mitochondrion] + FADH2 [mitochondrion] + H+ [mitochondrion] + NADH [mitochondrion]. Fatty Acid Beta Oxidation (C20:5->C18:5), Mitochondrial, encoded by Acadvl and Hadha and Hadhb.
- 3,6,9,12,15-Octadecapentenoyl Coenzyme A [mitochondrion] + 0.014322 prot_A0A3Q4EC00 [cytoplasm] => 2,6,9,12,15-Octadecapentenoyl Coenzyme A [mitochondrion]. Isomerization (C18:5), Mitochondrial, encoded by Eci1.
- 2,6,9,12,15-Octadecapentenoyl Coenzyme A [mitochondrion] + CoA [mitochondrion] + H2O [mitochondrion] + NAD+ [mitochondrion] + 0.000219595 prot_A0A0G2JER1 [cytoplasm] + 0.00336015 prot_B1AR28 [cytoplasm] + 0.00405221 prot_Q8BMS1 [cytoplasm] => 4,7,10,13-Hexadecatetraenoyl Coenzyme A [mitochondrion] + Acetyl Coenzyme A [mitochondrion] + H+ [mitochondrion] + NADH [mitochondrion]. Fatty Acid Beta Oxidation (C18:5->C16:4), Mitochondrial, encoded by Acadvl and Hadha and Hadhb.
- Cervonyl Coenzyme A [mitochondrion] + 10 CoA [mitochondrion] + 4 FAD [mitochondrion] + 10 H2O [mitochondrion] + 10 NAD+ [mitochondrion] + 516.832 prot_Q07417 [cytoplasm] => 11 Acetyl Coenzyme A [mitochondrion] + 4 FADH2 [mitochondrion] + 10 H+ [mitochondrion] + 10 NADH [mitochondrion]. Beta oxidation of long chain fatty acid, encoded by Acads.
- Cervonyl Coenzyme A [mitochondrion] + 10 CoA [mitochondrion] + 4 FAD [mitochondrion] + 10 H2O [mitochondrion] + 10 NAD+ [mitochondrion] + 6.20737 prot_Q8BJT5 [cytoplasm] => 11 Acetyl Coenzyme A [mitochondrion] + 4 FADH2 [mitochondrion] + 10 H+ [mitochondrion] + 10 NADH [mitochondrion]. Beta oxidation of long chain fatty acid, encoded by Acadm.
- 5 CoA [mitochondrion] + 4 FAD [mitochondrion] + 5 H2O [mitochondrion] + 5 NAD+ [mitochondrion] + Octadecenoyl Coenzyme A (N-C18:1 Coenzyme A) [mitochondrion] + 47.3706 prot_Q8BJT5 [cytoplasm] => 5 Acetyl Coenzyme A [mitochondrion] + 4 FADH2 [mitochondrion] + 5 H+ [mitochondrion] + 5 NADH [mitochondrion] + Octanoyl Coenzyme A (N-C8:0 Coenzyme A) [mitochondrion]. Beta oxidation  fatty acid, encoded by Acadm.
- 5 CoA [mitochondrion] + 4 FAD [mitochondrion] + 5 H2O [mitochondrion] + 5 NAD+ [mitochondrion] + Octadecenoyl Coenzyme A (N-C18:1 Coenzyme A) [mitochondrion] + 516.832 prot_Q07417 [cytoplasm] => 5 Acetyl Coenzyme A [mitochondrion] + 4 FADH2 [mitochondrion] + 5 H+ [mitochondrion] + 5 NADH [mitochondrion] + Octanoyl Coenzyme A (N-C8:0 Coenzyme A) [mitochondrion]. Beta oxidation  fatty acid, encoded by Acads.
- FAD [mitochondrion] + Octadecenoyl Coenzyme A (N-C18:1 Coenzyme A) [mitochondrion] + 71.26 prot_A0A0R4J083 [cytoplasm] => Trans,Cis-Octadeca-2,9-Dienoyl Coenzyme A [mitochondrion] + FADH2 [mitochondrion]. Long-Chain-Acyl Coenzyme A Dehydrogenase, encoded by Acadl.
- Trans,Cis-Octadeca-2,9-Dienoyl Coenzyme A [mitochondrion] + H2O [mitochondrion] + 0.00154275 prot_Q8BH95 [cytoplasm] + 0.00405221 prot_Q8BMS1 [cytoplasm] + 0.00157104 prot_Q9R0Z4 [cytoplasm] => (S)-3-Hydroxyoleyleoyl Coenzyme A [mitochondrion]. Long-Chain-Acyl Coenzyme A Dehydrogenase, encoded by Hadha and Ehhadh and Echs1.
- (S)-3-Hydroxyoleyleoyl Coenzyme A [mitochondrion] + NAD+ [mitochondrion] + 0.122131 prot_A2AFQ2 [cytoplasm] + 0.342117 prot_P51660 [cytoplasm] + 0.137958 prot_Q9R0Z4 [cytoplasm] => 3-Oxooleoyl Coenzyme A [mitochondrion] + H+ [mitochondrion] + NADH [mitochondrion]. Long-Chain-Acyl Coenzyme A Dehydrogenase, encoded by Hsd17b10 and Ehhadh and Hsd17b4.
- 3-Oxooleoyl Coenzyme A [mitochondrion] + CoA [mitochondrion] + 0.00405221 prot_Q8BMS1 [cytoplasm] => 7Z-Hexadecenoyl Coenzyme A [mitochondrion] + Acetyl Coenzyme A [mitochondrion]. Acetyl Coenzyme A C-Acyltransferase, encoded by Hadha.
- 7Z-Hexadecenoyl Coenzyme A [mitochondrion] + FAD [mitochondrion] + 101.989 prot_B1AR28 [cytoplasm] => Trans,Cis-Hexadeca-2,7-Dienoyl Coenzyme A [mitochondrion] + FADH2 [mitochondrion]. Medium-Chain Acyl Coenzyme A Dehydrogenase, encoded by Acadvl.
- Trans,Cis-Hexadeca-2,7-Dienoyl Coenzyme A [mitochondrion] + H2O [mitochondrion] + 0.00405221 prot_Q8BMS1 [cytoplasm] => (S)-3-Hydroxy-7-Hexadecenoyl Coenzyme A [mitochondrion]. Enoyl Coenzyme A Hydratase, encoded by Hadha.
- (S)-3-Hydroxy-7-Hexadecenoyl Coenzyme A [mitochondrion] + NAD+ [mitochondrion] + 1.87659 prot_A2AFQ2 [cytoplasm] => 3-Oxo-7-Hexadecenoyl Coenzyme A [mitochondrion] + H+ [mitochondrion] + NADH [mitochondrion]. 3-Hydroxyacyl Coenzyme A Dehydrogenase, encoded by Hsd17b10.
- 3-Oxo-7-Hexadecenoyl Coenzyme A [mitochondrion] + CoA [mitochondrion] + 0.00405221 prot_Q8BMS1 [cytoplasm] => 5Z-Tetradecenoyl Coenzyme A [mitochondrion] + Acetyl Coenzyme A [mitochondrion]. Acetyl Coenzyme A C-Acyltransferase, encoded by Hadha.
- 5Z-Tetradecenoyl Coenzyme A [mitochondrion] + FAD [mitochondrion] + 101.989 prot_B1AR28 [cytoplasm] => Trans,Cis-Myristo-2,5-Dienoyl Coenzyme A [mitochondrion] + FADH2 [mitochondrion]. Medium-Chain Acyl Coenzyme A Dehydrogenase, encoded by Acadvl.
- Trans,Cis-Myristo-2,5-Dienoyl Coenzyme A [mitochondrion] + H2O [mitochondrion] + 0.00405221 prot_Q8BMS1 [cytoplasm] => Cis-(3S)-Hydroxytetradec-5-Enoyl Coenzyme A [mitochondrion]. Enoyl Coenzyme A Hydratase, encoded by Hadha.
- Cis-(3S)-Hydroxytetradec-5-Enoyl Coenzyme A [mitochondrion] + NAD+ [mitochondrion] + 1.87659 prot_A2AFQ2 [cytoplasm] => 3-Oxomyrist-5-Enoyl Coenzyme A [mitochondrion] + H+ [mitochondrion] + NADH [mitochondrion]. 3-Hydroxyacyl Coenzyme A Dehydrogenase, encoded by Hsd17b10.
- 3-Oxomyrist-5-Enoyl Coenzyme A [mitochondrion] + CoA [mitochondrion] + 0.00405221 prot_Q8BMS1 [cytoplasm] => Acetyl Coenzyme A [mitochondrion] + Cis-Dodec-3-Enoyl Coenzyme A [mitochondrion]. Acetyl Coenzyme A C-Acyltransferase, encoded by Hadha.
- 3-Oxomyrist-5-Enoyl Coenzyme A [mitochondrion] + CoA [mitochondrion] + 0.673437 prot_A0A0G2JER1 [cytoplasm] => Acetyl Coenzyme A [mitochondrion] + Cis-Dodec-3-Enoyl Coenzyme A [mitochondrion]. Acetyl Coenzyme A C-Acyltransferase, encoded by Hadhb.
- 3-Oxomyrist-5-Enoyl Coenzyme A [mitochondrion] + CoA [mitochondrion] + 1.53423 prot_Q3UKH3 [cytoplasm] => Acetyl Coenzyme A [mitochondrion] + Cis-Dodec-3-Enoyl Coenzyme A [mitochondrion]. Acetyl Coenzyme A C-Acyltransferase, encoded by Acaa2.
- Cis-(3S)-Hydroxytetradec-5-Enoyl Coenzyme A [mitochondrion] + NAD+ [mitochondrion] + 0.00405221 prot_Q8BMS1 [cytoplasm] => 3-Oxomyrist-5-Enoyl Coenzyme A [mitochondrion] + H+ [mitochondrion] + NADH [mitochondrion]. 3-Hydroxyacyl Coenzyme A Dehydrogenase, encoded by Hadha.
- Cis-(3S)-Hydroxytetradec-5-Enoyl Coenzyme A [mitochondrion] + NAD+ [mitochondrion] + 0.00526876 prot_Q61425 [cytoplasm] => 3-Oxomyrist-5-Enoyl Coenzyme A [mitochondrion] + H+ [mitochondrion] + NADH [mitochondrion]. 3-Hydroxyacyl Coenzyme A Dehydrogenase, encoded by Hadh.
- Trans,Cis-Myristo-2,5-Dienoyl Coenzyme A [mitochondrion] + H2O [mitochondrion] + 0.00154275 prot_Q8BH95 [cytoplasm] => Cis-(3S)-Hydroxytetradec-5-Enoyl Coenzyme A [mitochondrion]. Enoyl Coenzyme A Hydratase, encoded by Echs1.
- 5Z-Tetradecenoyl Coenzyme A [mitochondrion] + FAD [mitochondrion] + 71.26 prot_A0A0R4J083 [cytoplasm] => Trans,Cis-Myristo-2,5-Dienoyl Coenzyme A [mitochondrion] + FADH2 [mitochondrion]. Medium-Chain Acyl Coenzyme A Dehydrogenase, encoded by Acadl.
- 5Z-Tetradecenoyl Coenzyme A [mitochondrion] + FAD [mitochondrion] + 28.9744 prot_Q8BJT5 [cytoplasm] => Trans,Cis-Myristo-2,5-Dienoyl Coenzyme A [mitochondrion] + FADH2 [mitochondrion]. Medium-Chain Acyl Coenzyme A Dehydrogenase, encoded by Acadm.
- 5Z-Tetradecenoyl Coenzyme A [mitochondrion] + FAD [mitochondrion] + 13.5164 prot_Q8BTY0 [cytoplasm] => Trans,Cis-Myristo-2,5-Dienoyl Coenzyme A [mitochondrion] + FADH2 [mitochondrion]. Medium-Chain Acyl Coenzyme A Dehydrogenase, encoded by Acad9.
- 3-Oxo-7-Hexadecenoyl Coenzyme A [mitochondrion] + CoA [mitochondrion] + 0.673437 prot_A0A0G2JER1 [cytoplasm] => 5Z-Tetradecenoyl Coenzyme A [mitochondrion] + Acetyl Coenzyme A [mitochondrion]. Acetyl Coenzyme A C-Acyltransferase, encoded by Hadhb.
- 3-Oxo-7-Hexadecenoyl Coenzyme A [mitochondrion] + CoA [mitochondrion] + 1.53423 prot_Q3UKH3 [cytoplasm] => 5Z-Tetradecenoyl Coenzyme A [mitochondrion] + Acetyl Coenzyme A [mitochondrion]. Acetyl Coenzyme A C-Acyltransferase, encoded by Acaa2.
- (S)-3-Hydroxy-7-Hexadecenoyl Coenzyme A [mitochondrion] + NAD+ [mitochondrion] + 0.00405221 prot_Q8BMS1 [cytoplasm] => 3-Oxo-7-Hexadecenoyl Coenzyme A [mitochondrion] + H+ [mitochondrion] + NADH [mitochondrion]. 3-Hydroxyacyl Coenzyme A Dehydrogenase, encoded by Hadha.
- (S)-3-Hydroxy-7-Hexadecenoyl Coenzyme A [mitochondrion] + NAD+ [mitochondrion] + 0.00526876 prot_Q61425 [cytoplasm] => 3-Oxo-7-Hexadecenoyl Coenzyme A [mitochondrion] + H+ [mitochondrion] + NADH [mitochondrion]. 3-Hydroxyacyl Coenzyme A Dehydrogenase, encoded by Hadh.
- Trans,Cis-Hexadeca-2,7-Dienoyl Coenzyme A [mitochondrion] + H2O [mitochondrion] + 0.00154275 prot_Q8BH95 [cytoplasm] => (S)-3-Hydroxy-7-Hexadecenoyl Coenzyme A [mitochondrion]. Enoyl Coenzyme A Hydratase, encoded by Echs1.
- 7Z-Hexadecenoyl Coenzyme A [mitochondrion] + FAD [mitochondrion] + 71.26 prot_A0A0R4J083 [cytoplasm] => Trans,Cis-Hexadeca-2,7-Dienoyl Coenzyme A [mitochondrion] + FADH2 [mitochondrion]. Medium-Chain Acyl Coenzyme A Dehydrogenase, encoded by Acadl.
- 7Z-Hexadecenoyl Coenzyme A [mitochondrion] + FAD [mitochondrion] + 28.9744 prot_Q8BJT5 [cytoplasm] => Trans,Cis-Hexadeca-2,7-Dienoyl Coenzyme A [mitochondrion] + FADH2 [mitochondrion]. Medium-Chain Acyl Coenzyme A Dehydrogenase, encoded by Acadm.
- 7Z-Hexadecenoyl Coenzyme A [mitochondrion] + FAD [mitochondrion] + 13.5164 prot_Q8BTY0 [cytoplasm] => Trans,Cis-Hexadeca-2,7-Dienoyl Coenzyme A [mitochondrion] + FADH2 [mitochondrion]. Medium-Chain Acyl Coenzyme A Dehydrogenase, encoded by Acad9.
- 3-Oxooleoyl Coenzyme A [mitochondrion] + CoA [mitochondrion] + 0.673437 prot_A0A0G2JER1 [cytoplasm] => 7Z-Hexadecenoyl Coenzyme A [mitochondrion] + Acetyl Coenzyme A [mitochondrion]. Acetyl Coenzyme A C-Acyltransferase, encoded by Hadhb.
- 3-Oxooleoyl Coenzyme A [mitochondrion] + CoA [mitochondrion] + 1.53423 prot_Q3UKH3 [cytoplasm] => 7Z-Hexadecenoyl Coenzyme A [mitochondrion] + Acetyl Coenzyme A [mitochondrion]. Acetyl Coenzyme A C-Acyltransferase, encoded by Acaa2.
- 3-Oxooleoyl Coenzyme A [mitochondrion] + CoA [mitochondrion] + 0.16432 prot_A0A0G2JER1 [cytoplasm] + 1.53423 prot_Q3UKH3 [cytoplasm] => Acetyl Coenzyme A [mitochondrion] + Palmitoleyl Coenzyme A [mitochondrion]. Long-Chain-Acyl Coenzyme A Dehydrogenase, encoded by Acaa2 and Hadhb.
- 3-Oxooleoyl Coenzyme A [mitochondrion] + CoA [mitochondrion] + 0.00138272 prot_A0A0G2JER1 [cytoplasm] + 0.0135787 prot_Q8VCH0 [cytoplasm] => Acetyl Coenzyme A [mitochondrion] + Palmitoleyl Coenzyme A [mitochondrion]. Long-Chain-Acyl Coenzyme A Dehydrogenase, encoded by Hadhb and Acaa1b.
- (S)-3-Hydroxyoleyleoyl Coenzyme A [mitochondrion] + NAD+ [mitochondrion] + 0.012151 prot_P51660 [cytoplasm] + 0.00526876 prot_Q61425 [cytoplasm] + 0.00489987 prot_Q9R0Z4 [cytoplasm] => 3-Oxooleoyl Coenzyme A [mitochondrion] + H+ [mitochondrion] + NADH [mitochondrion]. Long-Chain-Acyl Coenzyme A Dehydrogenase, encoded by Hadh and Ehhadh and Hsd17b4.
- CoA [mitochondrion] + 4,8 Dimethylnonanoyl Coenzyme A [mitochondrion] + H2O [mitochondrion] + NAD+ [mitochondrion] + 47.3706 prot_Q8BJT5 [cytoplasm] => Acetyl Coenzyme A [mitochondrion] + 2,6 Dimethylheptanoyl Coenzyme A [mitochondrion] + H+ [mitochondrion] + NADH [mitochondrion]. Beta oxidation of long chain fatty acid, encoded by Acadm.
- 4,8 Dimethylnonanoyl Coenzyme A [mitochondrion] + FAD [mitochondrion] + 71.26 prot_A0A0R4J083 [cytoplasm] => 4(R),8-Dimethyl-Trans-2-Nonenoyl Coenzyme A [mitochondrion] + FADH2 [mitochondrion] + 2 Hydrogen atom [mitochondrion]. Medium-Chain Acyl Coenzyme A Dehydrogenase, encoded by Acadl.
- 4(R),8-Dimethyl-Trans-2-Nonenoyl Coenzyme A [mitochondrion] + H2O [mitochondrion] + 0.00154275 prot_Q8BH95 [cytoplasm] => 3(S)-Hydroxy-4(R),8-Dimethyl-Nonanoyl Coenzyme A [mitochondrion]. Enoyl Coenzyme A Hydratase, encoded by Echs1.
- 3(S)-Hydroxy-4(R),8-Dimethyl-Nonanoyl Coenzyme A [mitochondrion] + 0.00154275 prot_Q8BH95 [cytoplasm] => 4(R),8-Dimethyl-Trans-2-Nonenoyl Coenzyme A [mitochondrion] + H2O [mitochondrion]. Enoyl Coenzyme A Hydratase (reversible), encoded by Echs1.
- 4(R),8-Dimethyl-Trans-2-Nonenoyl Coenzyme A [mitochondrion] + H2O [mitochondrion] + 0.00405221 prot_Q8BMS1 [cytoplasm] => 3(S)-Hydroxy-4(R),8-Dimethyl-Nonanoyl Coenzyme A [mitochondrion]. Enoyl Coenzyme A Hydratase, encoded by Hadha.
- 3(S)-Hydroxy-4(R),8-Dimethyl-Nonanoyl Coenzyme A [mitochondrion] + 0.00405221 prot_Q8BMS1 [cytoplasm] => 4(R),8-Dimethyl-Trans-2-Nonenoyl Coenzyme A [mitochondrion] + H2O [mitochondrion]. Enoyl Coenzyme A Hydratase (reversible), encoded by Hadha.
- 4(R),8-Dimethyl-Trans-2-Nonenoyl Coenzyme A [mitochondrion] + H2O [mitochondrion] + 0.00157104 prot_Q9R0Z4 [cytoplasm] => 3(S)-Hydroxy-4(R),8-Dimethyl-Nonanoyl Coenzyme A [mitochondrion]. Enoyl Coenzyme A Hydratase, encoded by Ehhadh.
- 3(S)-Hydroxy-4(R),8-Dimethyl-Nonanoyl Coenzyme A [mitochondrion] + 0.00157104 prot_Q9R0Z4 [cytoplasm] => 4(R),8-Dimethyl-Trans-2-Nonenoyl Coenzyme A [mitochondrion] + H2O [mitochondrion]. Enoyl Coenzyme A Hydratase (reversible), encoded by Ehhadh.
- 4(R),8-Dimethyl-Trans-2-Nonenoyl Coenzyme A [mitochondrion] + H2O [mitochondrion] + 0.000219595 prot_A0A0G2JER1 [cytoplasm] => 3(S)-Hydroxy-4(R),8-Dimethyl-Nonanoyl Coenzyme A [mitochondrion]. Enoyl Coenzyme A Hydratase, encoded by Hadhb.
- 3(S)-Hydroxy-4(R),8-Dimethyl-Nonanoyl Coenzyme A [mitochondrion] + 0.000219595 prot_A0A0G2JER1 [cytoplasm] => 4(R),8-Dimethyl-Trans-2-Nonenoyl Coenzyme A [mitochondrion] + H2O [mitochondrion]. Enoyl Coenzyme A Hydratase (reversible), encoded by Hadhb.
- 4,8 Dimethylnonanoyl Coenzyme A [mitochondrion] + FAD [mitochondrion] + 28.9744 prot_Q8BJT5 [cytoplasm] => 4(R),8-Dimethyl-Trans-2-Nonenoyl Coenzyme A [mitochondrion] + FADH2 [mitochondrion] + 2 Hydrogen atom [mitochondrion]. Medium-Chain Acyl Coenzyme A Dehydrogenase, encoded by Acadm.
- CoA [mitochondrion] + FAD [mitochondrion] + H2O [mitochondrion] + NAD+ [mitochondrion] + 47.3706 prot_Q8BJT5 [cytoplasm] + Stearoyl Coenzyme A (N-C18:0 Coenzyme A) [mitochondrion] => Acetyl Coenzyme A [mitochondrion] + FADH2 [mitochondrion] + H+ [mitochondrion] + NADH [mitochondrion] + Palmitoyl Coenzyme A (N-C16:0 Coenzyme A) [mitochondrion]. Beta oxidation of long chain fatty acid, encoded by Acadm.
- CoA [mitochondrion] + FAD [mitochondrion] + H2O [mitochondrion] + NAD+ [mitochondrion] + 516.832 prot_Q07417 [cytoplasm] + Stearoyl Coenzyme A (N-C18:0 Coenzyme A) [mitochondrion] => Acetyl Coenzyme A [mitochondrion] + FADH2 [mitochondrion] + H+ [mitochondrion] + NADH [mitochondrion] + Palmitoyl Coenzyme A (N-C16:0 Coenzyme A) [mitochondrion]. Beta oxidation of long chain fatty acid, encoded by Acads.
- FAD [mitochondrion] + H2O [mitochondrion] + 0.00336015 prot_B1AR28 [cytoplasm] + 0.00405221 prot_Q8BMS1 [cytoplasm] + Stearoyl Coenzyme A (N-C18:0 Coenzyme A) [mitochondrion] => (S)-3-Hydroxyoctadecanoyl Coenzyme A [mitochondrion] + FADH2 [mitochondrion]. Fatty Acid Beta Oxidation (C18->C18Oh), Mitochondrial, encoded by Acadvl and Hadha.
- FAD [mitochondrion] + 101.989 prot_B1AR28 [cytoplasm] + Stearoyl Coenzyme A (N-C18:0 Coenzyme A) [mitochondrion] => FADH2 [mitochondrion] + (2E)-Octadecenoyl Coenzyme A [mitochondrion]. Medium-Chain Acyl Coenzyme A Dehydrogenase, encoded by Acadvl.
- FAD [mitochondrion] + 71.26 prot_A0A0R4J083 [cytoplasm] + Stearoyl Coenzyme A (N-C18:0 Coenzyme A) [mitochondrion] => FADH2 [mitochondrion] + (2E)-Octadecenoyl Coenzyme A [mitochondrion]. Medium-Chain Acyl Coenzyme A Dehydrogenase, encoded by Acadl.
- FAD [mitochondrion] + 28.9744 prot_Q8BJT5 [cytoplasm] + Stearoyl Coenzyme A (N-C18:0 Coenzyme A) [mitochondrion] => FADH2 [mitochondrion] + (2E)-Octadecenoyl Coenzyme A [mitochondrion]. Medium-Chain Acyl Coenzyme A Dehydrogenase, encoded by Acadm.
- FAD [mitochondrion] + 13.5164 prot_Q8BTY0 [cytoplasm] + Stearoyl Coenzyme A (N-C18:0 Coenzyme A) [mitochondrion] => FADH2 [mitochondrion] + (2E)-Octadecenoyl Coenzyme A [mitochondrion]. Medium-Chain Acyl Coenzyme A Dehydrogenase, encoded by Acad9.
- Arachidoyl Coenzyme A [mitochondrion] + CoA [mitochondrion] + FAD [mitochondrion] + H2O [mitochondrion] + NAD+ [mitochondrion] + 47.3706 prot_Q8BJT5 [cytoplasm] => Acetyl Coenzyme A [mitochondrion] + FADH2 [mitochondrion] + H+ [mitochondrion] + NADH [mitochondrion] + Stearoyl Coenzyme A (N-C18:0 Coenzyme A) [mitochondrion]. Beta oxidation of long chain fatty acid, encoded by Acadm.
- Arachidoyl Coenzyme A [mitochondrion] + FAD [mitochondrion] + 2.63207 prot_B1AR28 [cytoplasm] => (2E)-Eicosenoyl Coenzyme A [mitochondrion] + FADH2 [mitochondrion]. Medium-Chain Acyl Coenzyme A Dehydrogenase, encoded by Acadvl.
- (2E)-Eicosenoyl Coenzyme A [mitochondrion] + H2O [mitochondrion] + 0.00405221 prot_Q8BMS1 [cytoplasm] => 3-Hydroxyeicosanoyl Coenzyme A [mitochondrion]. Enoyl Coenzyme A Hydratase, encoded by Hadha.
- 3-Hydroxyeicosanoyl Coenzyme A [mitochondrion] + NAD+ [mitochondrion] + 1.87659 prot_A2AFQ2 [cytoplasm] => 3-Oxoeicosanoyl Coenzyme A [mitochondrion] + H+ [mitochondrion] + NADH [mitochondrion]. 3-Hydroxyacyl Coenzyme A Dehydrogenase, encoded by Hsd17b10.
- 3-Oxoeicosanoyl Coenzyme A [mitochondrion] + CoA [mitochondrion] + 0.00405221 prot_Q8BMS1 [cytoplasm] => Acetyl Coenzyme A [mitochondrion] + Stearoyl Coenzyme A (N-C18:0 Coenzyme A) [mitochondrion]. Acetyl Coenzyme A C-Acyltransferase, encoded by Hadha.
- 3-Oxoeicosanoyl Coenzyme A [mitochondrion] + CoA [mitochondrion] + 0.673437 prot_A0A0G2JER1 [cytoplasm] => Acetyl Coenzyme A [mitochondrion] + Stearoyl Coenzyme A (N-C18:0 Coenzyme A) [mitochondrion]. Acetyl Coenzyme A C-Acyltransferase, encoded by Hadhb.
- 3-Oxoeicosanoyl Coenzyme A [mitochondrion] + CoA [mitochondrion] + 1.53423 prot_Q3UKH3 [cytoplasm] => Acetyl Coenzyme A [mitochondrion] + Stearoyl Coenzyme A (N-C18:0 Coenzyme A) [mitochondrion]. Acetyl Coenzyme A C-Acyltransferase, encoded by Acaa2.
- 3-Hydroxyeicosanoyl Coenzyme A [mitochondrion] + NAD+ [mitochondrion] + 0.00405221 prot_Q8BMS1 [cytoplasm] => 3-Oxoeicosanoyl Coenzyme A [mitochondrion] + H+ [mitochondrion] + NADH [mitochondrion]. 3-Hydroxyacyl Coenzyme A Dehydrogenase, encoded by Hadha.
- 3-Hydroxyeicosanoyl Coenzyme A [mitochondrion] + NAD+ [mitochondrion] + 0.00526876 prot_Q61425 [cytoplasm] => 3-Oxoeicosanoyl Coenzyme A [mitochondrion] + H+ [mitochondrion] + NADH [mitochondrion]. 3-Hydroxyacyl Coenzyme A Dehydrogenase, encoded by Hadh.
- (2E)-Eicosenoyl Coenzyme A [mitochondrion] + H2O [mitochondrion] + 0.00154275 prot_Q8BH95 [cytoplasm] => 3-Hydroxyeicosanoyl Coenzyme A [mitochondrion]. Enoyl Coenzyme A Hydratase, encoded by Echs1.
- Arachidoyl Coenzyme A [mitochondrion] + FAD [mitochondrion] + 71.26 prot_A0A0R4J083 [cytoplasm] => (2E)-Eicosenoyl Coenzyme A [mitochondrion] + FADH2 [mitochondrion]. Medium-Chain Acyl Coenzyme A Dehydrogenase, encoded by Acadl.
- Arachidoyl Coenzyme A [mitochondrion] + FAD [mitochondrion] + 98.898 prot_Q8BJT5 [cytoplasm] => (2E)-Eicosenoyl Coenzyme A [mitochondrion] + FADH2 [mitochondrion]. Medium-Chain Acyl Coenzyme A Dehydrogenase, encoded by Acadm.
- Arachidoyl Coenzyme A [mitochondrion] + FAD [mitochondrion] + 0.263582 prot_Q8BTY0 [cytoplasm] => (2E)-Eicosenoyl Coenzyme A [mitochondrion] + FADH2 [mitochondrion]. Medium-Chain Acyl Coenzyme A Dehydrogenase, encoded by Acad9.
- Eicosanoylcarnitine [mitochondrion] + 4.76839 prot_Q7TPW6 [cytoplasm] => Eicosanoylcarnitine [cytoplasm]. Transport into the mitochondria (carnitine) (reversible), encoded by Slc25a20.
- Eicosanoylcarnitine [cytoplasm] + 4.76839 prot_Q7TPW6 [cytoplasm] => Eicosanoylcarnitine [mitochondrion]. Transport into the mitochondria (carnitine), encoded by Slc25a20.
- Adrenoyl Coenzyme A [mitochondrion] + CoA [mitochondrion] + FAD [mitochondrion] + H2O [mitochondrion] + NAD+ [mitochondrion] + 516.832 prot_Q07417 [cytoplasm] => Acetyl Coenzyme A [mitochondrion] + Arachidonoyl Coenzyme A [mitochondrion] + FADH2 [mitochondrion] + H+ [mitochondrion] + NADH [mitochondrion]. Beta oxidation of long chain fatty acid, encoded by Acads.
- Adrenoyl Coenzyme A [mitochondrion] + 10 CoA [mitochondrion] + 6 FAD [mitochondrion] + 10 H2O [mitochondrion] + 10 NAD+ [mitochondrion] + 0.0135787 prot_Q8VCH0 [cytoplasm] => 11 Acetyl Coenzyme A [mitochondrion] + 6 FADH2 [mitochondrion] + 10 H+ [mitochondrion] + 10 NADH [mitochondrion]. Enoyl Coenzyme A Hydratase, encoded by Acaa1b.
- Adrenoyl Coenzyme A [mitochondrion] + 10 CoA [mitochondrion] + 6 FAD [mitochondrion] + 10 H2O [mitochondrion] + 10 NAD+ [mitochondrion] + 1.53423 prot_Q3UKH3 [cytoplasm] => 11 Acetyl Coenzyme A [mitochondrion] + 6 FADH2 [mitochondrion] + 10 H+ [mitochondrion] + 10 NADH [mitochondrion]. Enoyl Coenzyme A Hydratase, encoded by Acaa2.
- Adrenoyl Coenzyme A [mitochondrion] + 10 CoA [mitochondrion] + 6 FAD [mitochondrion] + 10 H2O [mitochondrion] + 10 NAD+ [mitochondrion] + 0.124808 prot_Q8BTY0 [cytoplasm] => 11 Acetyl Coenzyme A [mitochondrion] + 6 FADH2 [mitochondrion] + 10 H+ [mitochondrion] + 10 NADH [mitochondrion]. Enoyl Coenzyme A Hydratase, encoded by Acad9.
- Adrenoyl Coenzyme A [mitochondrion] + 10 CoA [mitochondrion] + 6 FAD [mitochondrion] + 10 H2O [mitochondrion] + 10 NAD+ [mitochondrion] + 1.87659 prot_A2AFQ2 [cytoplasm] => 11 Acetyl Coenzyme A [mitochondrion] + 6 FADH2 [mitochondrion] + 10 H+ [mitochondrion] + 10 NADH [mitochondrion]. Enoyl Coenzyme A Hydratase, encoded by Hsd17b10.
- Adrenoyl Coenzyme A [mitochondrion] + 10 CoA [mitochondrion] + 6 FAD [mitochondrion] + 10 H2O [mitochondrion] + 10 NAD+ [mitochondrion] + 1.82078 prot_B1AR28 [cytoplasm] => 11 Acetyl Coenzyme A [mitochondrion] + 6 FADH2 [mitochondrion] + 10 H+ [mitochondrion] + 10 NADH [mitochondrion]. Enoyl Coenzyme A Hydratase, encoded by Acadvl.
- Adrenoyl Coenzyme A [mitochondrion] + 10 CoA [mitochondrion] + 6 FAD [mitochondrion] + 10 H2O [mitochondrion] + 10 NAD+ [mitochondrion] + 0.00405221 prot_Q8BMS1 [cytoplasm] => 11 Acetyl Coenzyme A [mitochondrion] + 6 FADH2 [mitochondrion] + 10 H+ [mitochondrion] + 10 NADH [mitochondrion]. Enoyl Coenzyme A Hydratase, encoded by Hadha.
- Adrenoyl Coenzyme A [mitochondrion] + 10 CoA [mitochondrion] + 6 FAD [mitochondrion] + 10 H2O [mitochondrion] + 10 NAD+ [mitochondrion] + 71.26 prot_A0A0R4J083 [cytoplasm] => 11 Acetyl Coenzyme A [mitochondrion] + 6 FADH2 [mitochondrion] + 10 H+ [mitochondrion] + 10 NADH [mitochondrion]. Enoyl Coenzyme A Hydratase, encoded by Acadl.
- Adrenoyl Coenzyme A [mitochondrion] + 10 CoA [mitochondrion] + 6 FAD [mitochondrion] + 10 H2O [mitochondrion] + 10 NAD+ [mitochondrion] + 47.3706 prot_Q8BJT5 [cytoplasm] => 11 Acetyl Coenzyme A [mitochondrion] + 6 FADH2 [mitochondrion] + 10 H+ [mitochondrion] + 10 NADH [mitochondrion]. Enoyl Coenzyme A Hydratase, encoded by Acadm.
- Adrenoyl Coenzyme A [mitochondrion] + 10 CoA [mitochondrion] + 6 FAD [mitochondrion] + 10 H2O [mitochondrion] + 10 NAD+ [mitochondrion] + 0.00154275 prot_Q8BH95 [cytoplasm] => 11 Acetyl Coenzyme A [mitochondrion] + 6 FADH2 [mitochondrion] + 10 H+ [mitochondrion] + 10 NADH [mitochondrion]. Enoyl Coenzyme A Hydratase, encoded by Echs1.
- Adrenoyl Coenzyme A [mitochondrion] + 10 CoA [mitochondrion] + 6 FAD [mitochondrion] + 10 H2O [mitochondrion] + 10 NAD+ [mitochondrion] + 0.54371 prot_A0A0G2JER1 [cytoplasm] => 11 Acetyl Coenzyme A [mitochondrion] + 6 FADH2 [mitochondrion] + 10 H+ [mitochondrion] + 10 NADH [mitochondrion]. Enoyl Coenzyme A Hydratase, encoded by Hadhb.
- Adrenoyl Coenzyme A [mitochondrion] + 10 CoA [mitochondrion] + 6 FAD [mitochondrion] + 10 H2O [mitochondrion] + 10 NAD+ [mitochondrion] + 0.00526876 prot_Q61425 [cytoplasm] => 11 Acetyl Coenzyme A [mitochondrion] + 6 FADH2 [mitochondrion] + 10 H+ [mitochondrion] + 10 NADH [mitochondrion]. Enoyl Coenzyme A Hydratase, encoded by Hadh.
- Ocosatetraenoylcarnitine [mitochondrion] + 0.986865 prot_Q7TPW6 [cytoplasm] => Ocosatetraenoylcarnitine [cytoplasm]. Transport into the mitochondria (carnitine) (reversible), encoded by Slc25a20.
- Ocosatetraenoylcarnitine [cytoplasm] + 0.986865 prot_Q7TPW6 [cytoplasm] => Ocosatetraenoylcarnitine [mitochondrion]. Transport into the mitochondria (carnitine), encoded by Slc25a20.
- Trans,Cis,Cis-2,7,10-Hexadecatrienoyl Coenzyme A [mitochondrion] + 0.014322 prot_A0A3Q4EC00 [cytoplasm] => 3Z,7Z,10Z-Hexadecatrienoyl Coenzyme A [mitochondrion]. Dodecenoyl Coenzyme A Isomerase (reversible), encoded by Eci1.
- 3Z,7Z,10Z-Hexadecatrienoyl Coenzyme A [mitochondrion] + 0.014322 prot_A0A3Q4EC00 [cytoplasm] => Trans,Cis,Cis-2,7,10-Hexadecatrienoyl Coenzyme A [mitochondrion]. Dodecenoyl Coenzyme A Isomerase, encoded by Eci1.
- Trans,Cis,Cis-2,7,10-Hexadecatrienoyl Coenzyme A [mitochondrion] + 0.0214918 prot_Q3TCD4 [cytoplasm] => 3Z,7Z,10Z-Hexadecatrienoyl Coenzyme A [mitochondrion]. Dodecenoyl Coenzyme A Isomerase (reversible), encoded by Eci2.
- 3Z,7Z,10Z-Hexadecatrienoyl Coenzyme A [mitochondrion] + 0.0214918 prot_Q3TCD4 [cytoplasm] => Trans,Cis,Cis-2,7,10-Hexadecatrienoyl Coenzyme A [mitochondrion]. Dodecenoyl Coenzyme A Isomerase, encoded by Eci2.
- Trans,Cis,Cis-2,7,10-Hexadecatrienoyl Coenzyme A [mitochondrion] + 0.0164871 prot_Q9R0Z4 [cytoplasm] => 3Z,7Z,10Z-Hexadecatrienoyl Coenzyme A [mitochondrion]. Dodecenoyl Coenzyme A Isomerase (reversible), encoded by Ehhadh.
- 3Z,7Z,10Z-Hexadecatrienoyl Coenzyme A [mitochondrion] + 0.0164871 prot_Q9R0Z4 [cytoplasm] => Trans,Cis,Cis-2,7,10-Hexadecatrienoyl Coenzyme A [mitochondrion]. Dodecenoyl Coenzyme A Isomerase, encoded by Ehhadh.